Aminobenzoate degradation in Salmonella paratyphi A (strain ATCC 9150 / SARB42)
Subsystem of Path2Models BMID000000141401, a genome-scale metabolic model of Salmonella paratyphi A (strain ATCC 9150 / SARB42). It holds 5 reactions and 6 genes.
The model assigns no subsystems; reactions are grouped by the KEGG pathway of their KEGG reaction, so a group may be only a fragment of its pathway. Arrows are two-way because the pipeline did not curate directions.

- H2O + crotonoyl-CoA(4-) <=> (S)-3-hydroxybutanoyl-CoA(4-) in the intracellular. (S)-3-Hydroxybutanoyl-CoA hydro-lyase (EC 4.2.1.-, 4.2.1.116, 4.2.1.17, 4.2.1.55), encoded by SPA0476 or SPA3823.
- H2O + 4-nitrophenyl phosphate <=> H(+) + 4-nitrophenolate + phosphate in the intracellular. 4-Nitrophenyl phosphate phosphohydrolase (EC 3.1.3.1, 3.1.3.2, 3.1.3.41), encoded by SPA4066 or SPA4136.
- H2O + Benzoyl phosphate <=> 2 H(+) + benzoate + phosphate in the intracellular. Benzoyl phosphate phosphohydrolase (EC 3.6.1.7), encoded by SPA1767.
- diphosphate(3-) + AMP + benzoyl-CoA <=> CoA + benzoate + ATP in the intracellular. benzoate:CoA ligase (AMP-forming) (EC 6.2.1.25), no gene assigned.
- H2O + 4-sulfomuconolactone <=> H(+) + maleylacetate + HSO(3)(-) in the intracellular. R05420 (EC 3.1.1.-, 3.1.1.92), encoded by SPA2232.

Genes: SPA0476, SPA3823, SPA4066, SPA4136, SPA1767, SPA2232